One subsystem of 1196172.3 (emmamglass/PATHGENN), a genome-scale metabolic model of Listeria monocytogenes serotype 4b str. 02-1289: 11 reactions and 23 genes.
The model file names no subsystems; reactions are grouped by the subsystem or pathway that their identifiers have in BiGG, VMH, KEGG or MetaCyc, so a group may be only a fragment of its pathway.
Identifiers like lagg:B0E33_10030 are KEGG genes, often of other species, which seem to stand in for this genome's matching genes.

1. 2-phenylacetamide amidohydrolase, EC 3.5.1.4
   2-Phenylacetamide + H2O + H+ <=> NH3 + PACT  (cytosol)
   Genes: lagg:B0E33_10030 or lmf:LMOf2365_2576 or fbt:D770_25305 or lmf:LMOf2365_0866

2. Phenylacetate-Coa Ligase, EC 6.2.1.30
   PACT + ATP + CoA => PPi + AMP + 2 H+ + Phenylacetyl-CoA  (cytosol)
   Genes: dwd:DSCW_47150 or dov:DSCO28_35770 or dalk:DSCA_28400 or dba:Dbac_1405

3. phenylacetyl-CoA:quinone oxidoreductase, EC 1.17.5.1
   2 Chinone + Phenylacetyl-CoA + H2O <=> Phenylglyoxylyl-CoA + 2 Quinol  (cytosol)
   Genes: aza:AZKH_2905

4. phenylglyoxylyl-CoA hydrolase, EC 3.1.2.25
   H2O + Phenylglyoxylyl-CoA => Benzoylformate + CoA + H+  (cytosol)
   Genes: aza:AZKH_2905

5. Acetaldehyde Dehydrogenase (Acetylating), EC 1.2.1.10
   Acetaldehyde + NAD + CoA <=> NADH + Acetyl-CoA + H+  (cytosol)
   Genes: lmn:LM5578_1252 or lmf:LMOf2365_1656

6. N-Benzoylglycine amidohydrolase, EC 3.5.1.32
   Hippurate + H2O <=> Glycine + Benzoate  (cytosol)
   Genes: pao:Pat9b_5808 or alf:CFBP5473_01415

7. Caffeoyl-CoA O-methyltransferase, EC 2.1.1.104
   Caffeoyl-CoA + S-Adenosyl-L-methionine <=> Feruloyl-CoA + S-Adenosyl-homocysteine + H+  (cytosol)
   Genes: bce:BC4378

8. Phenylpropanoate:NAD+ delta2-oxidoreductase, EC 1.3.1.31
   (E)-Cinnamate + NADH + H+ <=> Phenylpropanoate + NAD  (cytosol)
   Genes: amo:Anamo_0184 or tep:TepRe1_1798

9. 2,3-Dehydroadipyl-Coa Hydratase, EC 4.2.1.17
   (3S)-3-Hydroxyadipyl-CoA <=> 5-Carboxy-2-pentenoyl-CoA + H2O  (cytosol)
   Genes: dex:HWD60_13890

10. Phenylalanine Transaminase, EC 2.6.1.1, 2.6.1.5, 2.6.1.57
   Phenylpyruvate + L-Glutamate <=> L-Phenylalanine + 2-Oxoglutarate  (cytosol)
   Genes: lmf:LMOf2365_1954 or lmf:LMOf2365_1926 or pfu:PF0522 or srd:SD10_01250 or mdv:C5Q96_00430

11. D-Phenylalanine:2-oxoglutarate aminotransferase, EC 2.6.1.21
   D-Phenylalanine + 2-Oxoglutarate <=> Phenylpyruvate + D-Glutamate  (cytosol)
   Genes: lmf:LMOf2365_1641

Subsystem: Phenylalanine metabolism